pairedModel_5D01_Kbase.sbml_I3M17_Kbase (ashi198/FBA_analysis): Reactions with no subsystem (part 5 of 13)
Organism: an organism or community that the file does not name
2043 reactions.

597. 2 3 4 5 tetrahydrodipicolinate NADP plus 4 oxidoreductase
   H2O + NADP + tetrahydrodipicolinate ⇌ H plus + NADPH + 2S 4S 4 Hydroxy 2 3 4 5 tetrahydrodipicolinate  (cytosol_0)
   Note: PROTEIN_ASSOCIATION:5D01.fsa_assembly.RAST.CDS.562

598. adenylyl molybdopterin molybdate molybdate transferase AMP forming
   H plus + Molybdate + Adenylated molybdopterin → H2O + AMP + Molybdoenzyme molybdenum cofactor  (cytosol_0)
   Note: PROTEIN_ASSOCIATION:(5D01.fsa_assembly.RAST.CDS.987 or 5D01.fsa_assembly.RAST.CDS.2181 or 5D01.fsa_assembly.RAST.CDS.3572)

599. molybdenum cofactor cytidylyltransferase
   CTP + Molybdoenzyme molybdenum cofactor ⇌ PPi + Mast cell degranulating peptide  (cytosol_0)
   Note: PROTEIN_ASSOCIATION:5D01.fsa_assembly.RAST.CDS.2127

600. MobA
   GTP + Molybdoenzyme molybdenum cofactor ⇌ PPi + MGD  (cytosol_0)
   Note: PROTEIN_ASSOCIATION:5D01.fsa_assembly.RAST.CDS.985

601. rxn41683
   H plus + Molybdopterin + Molybdoenzyme molybdenum cofactor ⇌ H2O + bismolybdenum cofactor  (cytosol_0)
   Note: PROTEIN_ASSOCIATION:5D01.fsa_assembly.RAST.CDS.985

602. rxn44539
   2 GTP + bismolybdenum cofactor ⇌ 2 PPi + MoDtpp mGDP2  (cytosol_0)
   Note: PROTEIN_ASSOCIATION:5D01.fsa_assembly.RAST.CDS.985

603. thiazole synthase
   H plus + 2 H2O + 2 2R 5Z 2 Carboxy 4 methylthiazol 52H ylideneethyl phosphate + Thi S → 1 deoxy D xylulose5 phosphate + Iminoglycine + Thiocarboxyadenylated ThiS Proteins  (cytosol_0)
   Note: PROTEIN_ASSOCIATION:5D01.fsa_assembly.RAST.CDS.926

604. 2 5 diamino 6 ribitylamino 43H pyrimidinone 5 phosphate deaminase
   H plus + H2O + 2 5 diamino 6 ribitylamino 43H pyrimidinone 5 phosphate → NH3 + 5 Amino 6 5 phosphoribitylaminouracil  (cytosol_0)
   Note: PROTEIN_ASSOCIATION:5D01.fsa_assembly.RAST.CDS.1217

605. RXN 11484c
   H plus + L Alanine + Pimelyl acyl carrier protein → CO2 + ACP + 8 Amino 7 oxononanoate  (cytosol_0)
   Note: PROTEIN_ASSOCIATION:5D01.fsa_assembly.RAST.CDS.2042

606. 2 3 4 5 tetrahydrodipicolinate NAD plus 4 oxidoreductase
   H2O + NAD + tetrahydrodipicolinate ⇌ H plus + NADH + 2S 4S 4 Hydroxy 2 3 4 5 tetrahydrodipicolinate  (cytosol_0)
   Note: PROTEIN_ASSOCIATION:5D01.fsa_assembly.RAST.CDS.562

607. RXN 6201x
   H plus + 5 Hydroxy 2 oxo 4 ureido 2 5 dihydro 1H imidazole 5 carboxylate → CO2 + S plus Allantoin  (cytosol_0)
   Note: PROTEIN_ASSOCIATION:5D01.fsa_assembly.RAST.CDS.1300

608. O Succinyl L homoserine succinate lyase adding cysteine
   L Cysteine + O Succinyl L homoserine ⇌ H plus + Succinate + L Cystathionine  (cytosol_0)
   Note: PROTEIN_ASSOCIATION:5D01.fsa_assembly.RAST.CDS.1261

609. fumarate reductase
   Fumarate + 2 Demethylmenaquinol 8 ⇌ Succinate + 2 Demethylmenaquinone 8  (cytosol_0)
   Note: PROTEIN_ASSOCIATION:(5D01.fsa_assembly.RAST.CDS.1052 and 5D01.fsa_assembly.RAST.CDS.1053)

610. succinyl CoA acetoacetate CoA transferase
   Succinyl CoA + Acetoacetate ⇌ Acetoacetyl CoA + Succinate  (cytosol_0)
   Note: PROTEIN_ASSOCIATION:(5D01.fsa_assembly.RAST.CDS.282 or 5D01.fsa_assembly.RAST.CDS.283)

611. N Succinyl LL 2 6 diaminoheptanedioate amidohydrolase
   H2O + N Succinyl L 2 6 diaminopimelate ⇌ Succinate + LL 2 6 Diaminopimelate  (cytosol_0)
   Note: PROTEIN_ASSOCIATION:5D01.fsa_assembly.RAST.CDS.3007

612. LL 2 6 Diaminoheptanedioate 2 epimerase
   LL 2 6 Diaminopimelate ⇌ meso 2 6 Diaminopimelate  (cytosol_0)
   Note: PROTEIN_ASSOCIATION:5D01.fsa_assembly.RAST.CDS.2955

613. UDP N acetylmuramoyl L alanyl D glutamate L meso 2 6 diaminoheptanedioate gamma ligase ADP forming
   ATP + meso 2 6 Diaminopimelate + UDP N acetylmuramoyl L alanyl D glutamate → H plus + ADP + Phosphate + UDP N acetylmuramoyl L alanyl D gamma glutamyl meso 2 6 diaminopimelate  (cytosol_0)
   Note: PROTEIN_ASSOCIATION:5D01.fsa_assembly.RAST.CDS.327

614. rxn43581
   H2O + 1 Hydroxy 2 methyl 2 butenyl 4 diphosphate + Oxidized flavodoxins ⇌ 2 H plus + 2 C methyl D erythritol2 4 cyclodiphosphate + Reduced flavodoxins  (cytosol_0)
   Note: PROTEIN_ASSOCIATION:5D01.fsa_assembly.RAST.CDS.2465

615. phenylacetyl CoA oxygen oxidoreductase 1 2 epoxidizing
   H plus + NADPH + O2 + Phenylacetyl CoA → H2O + NADP + 2 1 2 Epoxy 1 2 dihydrophenylacetyl CoA  (cytosol_0)
   Note: PROTEIN_ASSOCIATION:(5D01.fsa_assembly.RAST.CDS.762 or 5D01.fsa_assembly.RAST.CDS.766 or 5D01.fsa_assembly.RAST.CDS.764 or 5D01.fsa_assembly.RAST.CDS.765 or 5D01.fsa_assembly.RAST.CDS.763)

616. rhamnosyltransferase I LPS core biosynthesis
   4 H plus + dTDP rhamnose + kdo phospho heptosyl phospho heptosyl heptosyl kdo2 lipidA → dTDP + inner core oligosaccharide lipid A  (cytosol_0)
   Note: PROTEIN_ASSOCIATION:Unknown

617. menaquinone biosynthesis protein related
   H plus + Isochorismate + 2 Oxoglutarate → Pyruvate + CO2 + SHCHC  (cytosol_0)
   Note: PROTEIN_ASSOCIATION:Unknown

618. pyruvate NAD plus 2 oxidoreductase CoA acetylating
   CoA + Pyruvate + NAD → Acetyl CoA + NADH + CO2  (cytosol_0)
   Note: PROTEIN_ASSOCIATION:((5D01.fsa_assembly.RAST.CDS.1296 or 5D01.fsa_assembly.RAST.CDS.3142) or 5D01.fsa_assembly.RAST.CDS.3145 or 5D01.fsa_assembly.RAST.CDS.2228 or 5D01.fsa_assembly.RAST.CDS.1297 or 5D01.fsa_assembly.RAST.CDS.1295 or 5D01.fsa_assembly.RAST.CDS.3143)

619. butanoyl CoA acetyl CoA C butanoyltransferase
   Acetyl CoA + Butyryl CoA ⇌ CoA + 3 Oxohexanoyl CoA  (cytosol_0)
   Note: PROTEIN_ASSOCIATION:((5D01.fsa_assembly.RAST.CDS.2621 or 5D01.fsa_assembly.RAST.CDS.4170 or 5D01.fsa_assembly.RAST.CDS.3350 or 5D01.fsa_assembly.RAST.CDS.2064 or 5D01.fsa_assembly.RAST.CDS.1672 or 5D01.fsa_assembly.RAST.CDS.2985) or (5D01.fsa_assembly.RAST.CDS.3350 or 5D01.fsa_assembly.RAST.CDS.4170 or 5D01.fsa_assembly.RAST.CDS.2621 or 5D01.fsa_assembly.RAST.CDS.2985 or 5D01.fsa_assembly.RAST.CDS.1672 or 5D01.fsa_assembly.RAST.CDS.2064))

620. 3 Oxopropanoate NAD plus oxidoreductase decarboxylating CoA acetylating
   CoA + NAD + 3 Oxopropanoate ⇌ Acetyl CoA + NADH + CO2  (cytosol_0)
   Note: PROTEIN_ASSOCIATION:5D01.fsa_assembly.RAST.CDS.2216

621. Hexanoyl CoA acetyl CoA C acyltransferase
   Acetyl CoA + Hexanoyl CoA ⇌ CoA + 3 Oxooctanoyl CoA  (cytosol_0)
   Note: PROTEIN_ASSOCIATION:(5D01.fsa_assembly.RAST.CDS.2621 or 5D01.fsa_assembly.RAST.CDS.4170 or 5D01.fsa_assembly.RAST.CDS.3350 or 5D01.fsa_assembly.RAST.CDS.2064 or 5D01.fsa_assembly.RAST.CDS.1672 or 5D01.fsa_assembly.RAST.CDS.2985)

622. FabH
   Acetyl CoA + Malonyl acyl carrierprotein → CoA + CO2 + Acetoacetyl ACP  (cytosol_0)
   Note: PROTEIN_ASSOCIATION:(5D01.fsa_assembly.RAST.CDS.2521 or 5D01.fsa_assembly.RAST.CDS.3478)

623. Acetyl CoA carbon dioxide ligase ADP forming
   Acetyl CoA + Carboxybiotin carboxyl carrier protein → Holo carboxylase + Malonyl CoA  (cytosol_0)
   Note: PROTEIN_ASSOCIATION:(5D01.fsa_assembly.RAST.CDS.710 and 5D01.fsa_assembly.RAST.CDS.605)

624. biotin carboxyl carrier protein carbon dioxide ligase ADP forming
   ATP + H2CO3 + Holo carboxylase → H plus + ADP + Phosphate + Carboxybiotin carboxyl carrier protein  (cytosol_0)
   Note: PROTEIN_ASSOCIATION:((5D01.fsa_assembly.RAST.CDS.277 or 5D01.fsa_assembly.RAST.CDS.2601) and 5D01.fsa_assembly.RAST.CDS.278)

625. 2 Octaprenyl 3 methyl 6 methoxy 1 4 benzoquinone NADPH2 oxygen oxidoreductase
   H plus + NADPH + O2 + 2 Octaprenyl 3 methyl 6 methoxy 1 4 benzoquinone → H2O + NADP + 2 Octaprenyl 3 methyl 5 hydroxy 6 methoxy 1 4 benzoquinone  (cytosol_0)
   Note: PROTEIN_ASSOCIATION:Unknown

626. 2C methyl D erythritol 2 4 cyclodiphosphate dehydratase
   H plus + NADH + 2 C methyl D erythritol2 4 cyclodiphosphate → H2O + NAD + 1 Hydroxy 2 methyl 2 butenyl 4 diphosphate  (cytosol_0)
   Note: PROTEIN_ASSOCIATION:Unknown

627. 3 octaprenyl 4 hydroxybenzoate carboxy lyase
   H plus + 3 Octaprenyl 4 hydroxybenzoate → CO2 + 2 Octaprenylphenol  (cytosol_0)
   Note: PROTEIN_ASSOCIATION:Unknown

628. 2 octaprenylphenol hydroxylase
   O2 + 2 2 Octaprenylphenol → 2 2 Octaprenyl 6 hydroxyphenol  (cytosol_0)
   Note: PROTEIN_ASSOCIATION:Unknown

629. Octanoyl CoA acetyl CoA C acyltransferase
   Acetyl CoA + Octanoyl CoA ⇌ CoA + 3 Oxodecanoyl CoA  (cytosol_0)
   Note: PROTEIN_ASSOCIATION:((5D01.fsa_assembly.RAST.CDS.3350 or 5D01.fsa_assembly.RAST.CDS.2621 or 5D01.fsa_assembly.RAST.CDS.4170 or 5D01.fsa_assembly.RAST.CDS.2985 or 5D01.fsa_assembly.RAST.CDS.2064 or 5D01.fsa_assembly.RAST.CDS.1672) or (5D01.fsa_assembly.RAST.CDS.2621 or 5D01.fsa_assembly.RAST.CDS.4170 or 5D01.fsa_assembly.RAST.CDS.3350 or 5D01.fsa_assembly.RAST.CDS.2064 or 5D01.fsa_assembly.RAST.CDS.1672 or 5D01.fsa_assembly.RAST.CDS.2985))

630. Decanoyl CoA acetyl CoA C acyltransferase
   Acetyl CoA + Decanoyl CoA ⇌ CoA + 3 Oxododecanoyl CoA  (cytosol_0)
   Note: PROTEIN_ASSOCIATION:((5D01.fsa_assembly.RAST.CDS.3350 or 5D01.fsa_assembly.RAST.CDS.2621 or 5D01.fsa_assembly.RAST.CDS.4170 or 5D01.fsa_assembly.RAST.CDS.2985 or 5D01.fsa_assembly.RAST.CDS.2064 or 5D01.fsa_assembly.RAST.CDS.1672) or (5D01.fsa_assembly.RAST.CDS.2985 or 5D01.fsa_assembly.RAST.CDS.2064 or 5D01.fsa_assembly.RAST.CDS.1672 or 5D01.fsa_assembly.RAST.CDS.3350 or 5D01.fsa_assembly.RAST.CDS.2621 or 5D01.fsa_assembly.RAST.CDS.4170))

631. Acetyl CoA carbon dioxide ligase ADP forming
   ATP + Acetyl CoA + H2CO3 → H plus + ADP + Phosphate + Malonyl CoA  (cytosol_0)
   Note: PROTEIN_ASSOCIATION:(5D01.fsa_assembly.RAST.CDS.710 or 5D01.fsa_assembly.RAST.CDS.605)

632. acetyl CoA propanoyl CoA 2 C acetyltransferase
   Acetyl CoA + Propionyl CoA ⇌ CoA + 2 Methylacetoacetyl CoA  (cytosol_0)
   Note: PROTEIN_ASSOCIATION:(5D01.fsa_assembly.RAST.CDS.2985 or 5D01.fsa_assembly.RAST.CDS.1672 or 5D01.fsa_assembly.RAST.CDS.2064 or 5D01.fsa_assembly.RAST.CDS.3350 or 5D01.fsa_assembly.RAST.CDS.4170 or 5D01.fsa_assembly.RAST.CDS.2621)

633. Acetyl CoA D glucosamine 1 phosphate N acetyltransferase
   Acetyl CoA + D Glucosamine1 phosphate → H plus + CoA + N Acetyl D glucosamine1 phosphate  (cytosol_0)
   Note: PROTEIN_ASSOCIATION:(5D01.fsa_assembly.RAST.CDS.2638 and 5D01.fsa_assembly.RAST.CDS.2638)

634. UTP N acetyl alpha D glucosamine 1 phosphate uridylyltransferase
   UTP + N Acetyl D glucosamine1 phosphate → PPi + UDP N acetylglucosamine  (cytosol_0)
   Note: PROTEIN_ASSOCIATION:(5D01.fsa_assembly.RAST.CDS.2638 and 5D01.fsa_assembly.RAST.CDS.2638)

635. UDP N acetyl D glucosamine N acetyl alpha D muramyloyl L Ala gamma D Glu L Lys D Ala D Ala diphosphoundecaprenol 4 beta N acetylglucosaminlytransferase
   UDP N acetylglucosamine + MurAcoyl L Ala D gamma Glu L Lys D Ala D Ala diphospho undecaprenol ⇌ UDP + Undecaprenyl diphospho N acetylmuramoyl N acetylglucosamine L alanyl gamma D glutamyl L lysyl D alanyl D alanine  (cytosol_0)
   Note: PROTEIN_ASSOCIATION:5D01.fsa_assembly.RAST.CDS.339

636. Undecaprenyl diphospho N acetylmuramoyl N acetylglucosamine L alanyl gamma D glutamyl L lysyl D alanyl D alanine ammonia ligase ADP forming
   ATP + NH3 + Undecaprenyl diphospho N acetylmuramoyl N acetylglucosamine L alanyl gamma D glutamyl L lysyl D alanyl D alanine → H plus + ADP + Phosphate + Undecaprenyl diphospho N acetylmuramoyl N acetylglucosamine L alanyl D isoglutaminyl L lysyl D alanyl D alanine  (cytosol_0)
   Note: PROTEIN_ASSOCIATION:5D01.fsa_assembly.RAST.CDS.2290

637. S 3 hydroxy 3 methylglutaryl CoA acetoacetate lyase acetyl CoA forming
   HMG CoA ⇌ Acetyl CoA + Acetoacetate  (cytosol_0)
   Note: PROTEIN_ASSOCIATION:5D01.fsa_assembly.RAST.CDS.3506

638. Lauroyl CoA acetyl CoA C acyltransferase
   Acetyl CoA + Lauroyl CoA ⇌ CoA + 3 Oxotetradecanoyl CoA  (cytosol_0)
   Note: PROTEIN_ASSOCIATION:((5D01.fsa_assembly.RAST.CDS.1672 or 5D01.fsa_assembly.RAST.CDS.2064 or 5D01.fsa_assembly.RAST.CDS.2985 or 5D01.fsa_assembly.RAST.CDS.4170 or 5D01.fsa_assembly.RAST.CDS.2621 or 5D01.fsa_assembly.RAST.CDS.3350) or (5D01.fsa_assembly.RAST.CDS.3350 or 5D01.fsa_assembly.RAST.CDS.4170 or 5D01.fsa_assembly.RAST.CDS.2621 or 5D01.fsa_assembly.RAST.CDS.2985 or 5D01.fsa_assembly.RAST.CDS.1672 or 5D01.fsa_assembly.RAST.CDS.2064))

639. Acetyl CoA glycine C acetyltransferase
   Glycine + Acetyl CoA → CoA + L 2 Amino acetoacetate  (cytosol_0)
   Note: PROTEIN_ASSOCIATION:5D01.fsa_assembly.RAST.CDS.2987

640. R09839
   CoA + 3 Oxo 5 6 dehydrosuberyl CoA ⇌ Acetyl CoA + 5 Carboxy 2 pentenoyl CoA  (cytosol_0)
   Note: PROTEIN_ASSOCIATION:(5D01.fsa_assembly.RAST.CDS.767 or 5D01.fsa_assembly.RAST.CDS.753)

641. Acetoacetate CoA ligase AMP forming
   ATP + CoA + Acetoacetate → PPi + H plus + AMP + Acetoacetyl CoA  (cytosol_0)
   Note: PROTEIN_ASSOCIATION:(5D01.fsa_assembly.RAST.CDS.1483 or 5D01.fsa_assembly.RAST.CDS.2069 or 5D01.fsa_assembly.RAST.CDS.3351 or 5D01.fsa_assembly.RAST.CDS.2890 or 5D01.fsa_assembly.RAST.CDS.2915 or 5D01.fsa_assembly.RAST.CDS.2011 or 5D01.fsa_assembly.RAST.CDS.280 or 5D01.fsa_assembly.RAST.CDS.3214 or 5D01.fsa_assembly.RAST.CDS.1160)

642. 1R 6R 6 hydroxy 2 succinylcyclohexa 2 4 diene 1 carboxylate hydrolyase 2 succinylbenzoate forming
   SHCHC → H2O + Succinylbenzoate  (cytosol_0)
   Note: PROTEIN_ASSOCIATION:Unknown

643. O Succinylbenzoate CoA ligase AMP forming
   ATP + CoA + Succinylbenzoate → PPi + H plus + AMP + Succinylbenzoyl CoA  (cytosol_0)
   Note: PROTEIN_ASSOCIATION:5D01.fsa_assembly.RAST.CDS.4126

644. O Succinylbenzoyl CoA 1 4 dihydroxy 2 naphthoate lyase
   Succinylbenzoyl CoA → CoA + 1 4 Dihydroxy 2 naphthoate  (cytosol_0)
   Note: PROTEIN_ASSOCIATION:Unknown

645. 1 4 dihydroxy 2 naphthoate octaprenyltransferase
   Farnesylfarnesylgeraniol + 1 4 Dihydroxy 2 naphthoate → PPi + CO2 + 2 Demethylmenaquinol 8  (cytosol_0)
   Note: PROTEIN_ASSOCIATION:Unknown

646. 2 Phospho 4 cytidine 5 diphospho 2 C methyl D erythritol CMP lyase cyclizing
   2 phospho 4 cytidine5 diphospho 2 C methyl D erythritol ⇌ CMP + 2 C methyl D erythritol2 4 cyclodiphosphate  (cytosol_0)
   Note: PROTEIN_ASSOCIATION:5D01.fsa_assembly.RAST.CDS.1349

647. UDP N acetylmuramoyl L alanyl D glutamyl meso 2 6 diaminoheptanedioate D alanyl D alanine ligaseADP forming
   ATP + UDP N acetylmuramoyl L alanyl D gamma glutamyl meso 2 6 diaminopimelate + Ala → H plus + ADP + Phosphate + UDP N acetylmuramoyl L alanyl D glutamyl 6 carboxy L lysyl D alanyl D alanine  (cytosol_0)
   Note: PROTEIN_ASSOCIATION:5D01.fsa_assembly.RAST.CDS.328

648. anaerobic glycerol 3 phosphate dehydrogenase
   Glycerol 3 phosphate + 2 Demethylmenaquinone 8 → Glycerone phosphate + 2 Demethylmenaquinol 8  (cytosol_0)
   Note: PROTEIN_ASSOCIATION:5D01.fsa_assembly.RAST.CDS.117

649. glycerone phosphate phosphate lyase methylglyoxal forming
   Glycerone phosphate → Phosphate + 2 Oxopropanal  (cytosol_0)
   Note: PROTEIN_ASSOCIATION:5D01.fsa_assembly.RAST.CDS.2392

650. Glycerone phosphate phosphohydrolase
   H2O + Glycerone phosphate → Phosphate + Glycerone  (cytosol_0)
   Note: PROTEIN_ASSOCIATION:(5D01.fsa_assembly.RAST.CDS.559 or 5D01.fsa_assembly.RAST.CDS.480 or 5D01.fsa_assembly.RAST.CDS.2367 or 5D01.fsa_assembly.RAST.CDS.1583 or 5D01.fsa_assembly.RAST.CDS.520 or 5D01.fsa_assembly.RAST.CDS.3092 or 5D01.fsa_assembly.RAST.CDS.722 or 5D01.fsa_assembly.RAST.CDS.516 or 5D01.fsa_assembly.RAST.CDS.1102 or 5D01.fsa_assembly.RAST.CDS.1108 or 5D01.fsa_assembly.RAST.CDS.994 or 5D01.fsa_assembly.RAST.CDS.4125 or 5D01.fsa_assembly.RAST.CDS.2293 or 5D01.fsa_assembly.RAST.CDS.2460 or 5D01.fsa_assembly.RAST.CDS.2891 or 5D01.fsa_assembly.RAST.CDS.4353 or 5D01.fsa_assembly.RAST.CD

651. S adenosylmethione 2 demethylmenaquinone methyltransferase
   S Adenosyl L methionine + 2 Demethylmenaquinone 8 → H plus + S Adenosyl homocysteine + Menaquinone 8  (cytosol_0)
   Note: PROTEIN_ASSOCIATION:Unknown

652. glycerol 3 phosphate dehydrogenase menaquinone 8
   Glycerol 3 phosphate + Menaquinone 8 → Glycerone phosphate + Menaquinol 8  (cytosol_0)
   Note: PROTEIN_ASSOCIATION:5D01.fsa_assembly.RAST.CDS.117

653. dihydroorotic acid menaquinone 8
   S Dihydroorotate + Menaquinone 8 → Orotate + Menaquinol 8  (cytosol_0)
   Note: PROTEIN_ASSOCIATION:5D01.fsa_assembly.RAST.CDS.395

654. Orotidine 5 phosphate diphosphate phospho alpha D ribosyl transferase
   PRPP + Orotate → PPi + H plus + Orotidylic acid  (cytosol_0)
   Note: PROTEIN_ASSOCIATION:5D01.fsa_assembly.RAST.CDS.3564

655. L Lactate dehydrogenase menaquinone
   Menaquinone 8 + L Lactate → Pyruvate + Menaquinol 8  (cytosol_0)
   Note: PROTEIN_ASSOCIATION:(5D01.fsa_assembly.RAST.CDS.558 or 5D01.fsa_assembly.RAST.CDS.2848 or 5D01.fsa_assembly.RAST.CDS.2397 or 5D01.fsa_assembly.RAST.CDS.4113 or 5D01.fsa_assembly.RAST.CDS.97)

656. L serine hydro lyase adding homocysteine L cystathionine forming
   L Serine + Homocysteine ⇌ H2O + L Cystathionine  (cytosol_0)
   Note: PROTEIN_ASSOCIATION:5D01.fsa_assembly.RAST.CDS.3176

657. S Malate NADP plus oxidoreductaseoxaloacetate decarboxylating
   NADP + L Malate → Pyruvate + CO2 + NADPH  (cytosol_0)
   Note: PROTEIN_ASSOCIATION:(5D01.fsa_assembly.RAST.CDS.1840 or 5D01.fsa_assembly.RAST.CDS.2609)

658. S ureidoglycolate urea lyase glyoxylate forming
   Ureidoglycolate ⇌ Urea + Glyoxalate  (cytosol_0)
   Note: PROTEIN_ASSOCIATION:5D01.fsa_assembly.RAST.CDS.1299

659. RXN 13329c
   NH3 + Glyoxalate → H2O + Iminoglycine  (cytosol_0)
   Note: PROTEIN_ASSOCIATION:Unknown

660. RXN 8961c
   2R 3S beta methylmalyl CoA ⇌ Propionyl CoA + Glyoxalate  (cytosol_0)
   Note: PROTEIN_ASSOCIATION:5D01.fsa_assembly.RAST.CDS.612

661. propanoyl CoA phosphate propanoyltransferase
   Phosphate + Propionyl CoA ⇌ CoA + Propionyl phosphate  (cytosol_0)
   Note: PROTEIN_ASSOCIATION:(5D01.fsa_assembly.RAST.CDS.4187 or 5D01.fsa_assembly.RAST.CDS.3720 or 5D01.fsa_assembly.RAST.CDS.1474)

662. 2 Methyl 3 oxopropanoate NAD plus oxidoreductase CoA propanoylating
   CoA + NAD + 3 Oxo 2 methylpropanoate ⇌ NADH + CO2 + Propionyl CoA  (cytosol_0)
   Note: PROTEIN_ASSOCIATION:5D01.fsa_assembly.RAST.CDS.2216

663. Propanoyl CoA carbon dioxide ligase ADP forming
   ATP + Propionyl CoA + H2CO3 → H plus + ADP + Phosphate + D methylmalonyl CoA  (cytosol_0)
   Note: PROTEIN_ASSOCIATION:(5D01.fsa_assembly.RAST.CDS.233 or 5D01.fsa_assembly.RAST.CDS.226)

664. propanoyl CoA NADP plus 2 oxidoreductase
   NADPH + Acrylyl CoA ⇌ NADP + Propionyl CoA  (cytosol_0)
   Note: PROTEIN_ASSOCIATION:5D01.fsa_assembly.RAST.CDS.3169

665. 4 Guanidinobutanoate amidinohydrolase
   H2O + 4 Guanidinobutanoate ⇌ Urea + GABA  (cytosol_0)
   Note: PROTEIN_ASSOCIATION:5D01.fsa_assembly.RAST.CDS.3773

666. Gly Try aminopeptidase
   H2O + Gly Tyr ⇌ Glycine + L Tyrosine  (cytosol_0)
   Note: PROTEIN_ASSOCIATION:(5D01.fsa_assembly.RAST.CDS.696 or 5D01.fsa_assembly.RAST.CDS.2097 or 5D01.fsa_assembly.RAST.CDS.4152 or 5D01.fsa_assembly.RAST.CDS.371 or 5D01.fsa_assembly.RAST.CDS.732)

667. RXN0 6983c
   H2O + Gly Gln ⇌ Glycine + L Glutamine  (cytosol_0)
   Note: PROTEIN_ASSOCIATION:(5D01.fsa_assembly.RAST.CDS.696 or 5D01.fsa_assembly.RAST.CDS.2097 or 5D01.fsa_assembly.RAST.CDS.4152 or 5D01.fsa_assembly.RAST.CDS.371 or 5D01.fsa_assembly.RAST.CDS.732)

668. Gly Cys aminopeptidase
   H2O + Gly Cys ⇌ Glycine + L Cysteine  (cytosol_0)
   Note: PROTEIN_ASSOCIATION:(5D01.fsa_assembly.RAST.CDS.696 or 5D01.fsa_assembly.RAST.CDS.2097 or 5D01.fsa_assembly.RAST.CDS.4152 or 5D01.fsa_assembly.RAST.CDS.371 or 5D01.fsa_assembly.RAST.CDS.732)

669. Gly Leu aminopeptidase
   H2O + Gly Leu ⇌ Glycine + L Leucine  (cytosol_0)
   Note: PROTEIN_ASSOCIATION:(5D01.fsa_assembly.RAST.CDS.696 or 5D01.fsa_assembly.RAST.CDS.2097 or 5D01.fsa_assembly.RAST.CDS.4152 or 5D01.fsa_assembly.RAST.CDS.371 or 5D01.fsa_assembly.RAST.CDS.732)

670. L cysteinylglycine dipeptidase
   H2O + Cys Gly ⇌ Glycine + L Cysteine  (cytosol_0)
   Note: PROTEIN_ASSOCIATION:(5D01.fsa_assembly.RAST.CDS.696 or 5D01.fsa_assembly.RAST.CDS.2097 or 5D01.fsa_assembly.RAST.CDS.4152 or 5D01.fsa_assembly.RAST.CDS.371 or 5D01.fsa_assembly.RAST.CDS.732)

671. 5 Phospho D ribosylamine glycine ligase ADP forming
   ATP + Glycine + 5 Phosphoribosylamine → H plus + ADP + Phosphate + GAR  (cytosol_0)
   Note: PROTEIN_ASSOCIATION:5D01.fsa_assembly.RAST.CDS.2664

672. L threonine acetaldehyde lyase glycine forming
   L Threonine ⇌ Glycine + Acetaldehyde  (cytosol_0)
   Note: PROTEIN_ASSOCIATION:5D01.fsa_assembly.RAST.CDS.3431

673. L Allothreonine acetaldehyde lyase
   L Allothreonine ⇌ Glycine + Acetaldehyde  (cytosol_0)
   Note: PROTEIN_ASSOCIATION:5D01.fsa_assembly.RAST.CDS.3431

674. methionyl aminopeptidase
   H2O + gly asn L ⇌ Glycine + L Asparagine  (cytosol_0)
   Note: PROTEIN_ASSOCIATION:(5D01.fsa_assembly.RAST.CDS.696 or 5D01.fsa_assembly.RAST.CDS.2097 or 5D01.fsa_assembly.RAST.CDS.4152 or 5D01.fsa_assembly.RAST.CDS.371 or 5D01.fsa_assembly.RAST.CDS.732)

675. glycine oxidase
   Glycine + O2 → H2O2 + Iminoglycine  (cytosol_0)
   Note: PROTEIN_ASSOCIATION:5D01.fsa_assembly.RAST.CDS.925

676. Acetaldehyde NADP plus oxidoreductase
   H2O + NADP + Acetaldehyde → 2 H plus + NADPH + Acetate  (cytosol_0)
   Note: PROTEIN_ASSOCIATION:(5D01.fsa_assembly.RAST.CDS.1457 or 5D01.fsa_assembly.RAST.CDS.3782)

677. L Cysteine hydrogen sulfide lyase deaminating pyruvate forming
   H2O + L Cysteine → H plus + Pyruvate + NH3 + H2S  (cytosol_0)
   Note: PROTEIN_ASSOCIATION:5D01.fsa_assembly.RAST.CDS.782

678. O3 acetyl L serine hydrogen sulfide 2 amino 2 carboxyethyltransferase
   O Acetyl L serine + H2S → L Cysteine + Acetate  (cytosol_0)
   Note: PROTEIN_ASSOCIATION:5D01.fsa_assembly.RAST.CDS.2907

679. O4 succinyl L homoserine hydrogen sulfide S 3 amino 3 carboxypropyltransferase
   H2S + O Succinyl L homoserine → Succinate + Homocysteine  (cytosol_0)
   Note: PROTEIN_ASSOCIATION:5D01.fsa_assembly.RAST.CDS.1261

680. Trimethylaminoacetate L homosysteine S methyltransferase
   BET + Homocysteine → L Methionine + Dimethylglycine  (cytosol_0)
   Note: PROTEIN_ASSOCIATION:5D01.fsa_assembly.RAST.CDS.1382

681. O acetyl L homoserine hydrogen sulfide S 3 amino 3 carboxypropyltransferase
   H2S + O Acetyl L homoserine → Acetate + Homocysteine  (cytosol_0)
   Note: PROTEIN_ASSOCIATION:(5D01.fsa_assembly.RAST.CDS.2675 or 5D01.fsa_assembly.RAST.CDS.1261)

682. 5 phosphoribosylamine diphosphate phospho alpha D ribosyltransferase glutamate amidating
   PRPP + H2O + L Glutamine → PPi + H plus + L Glutamate + 5 Phosphoribosylamine  (cytosol_0)
   Note: PROTEIN_ASSOCIATION:5D01.fsa_assembly.RAST.CDS.3553

683. O Phospho 4 hydroxy L threonine 2 oxoglutarate aminotransferase
   2 Oxoglutarate + 4 Phosphonooxy threonine ⇌ L Glutamate + 2 Oxo 3 hydroxy 4 phosphobutanoate  (cytosol_0)
   Note: PROTEIN_ASSOCIATION:5D01.fsa_assembly.RAST.CDS.2991

684. R05225
   4 ATP + 4 H2O + Adenosyl cobyrinate diamide + 4 L Glutamine → 4 H plus + 4 ADP + 4 Phosphate + 4 L Glutamate + Adenosylcobyric acid  (cytosol_0)
   Note: PROTEIN_ASSOCIATION:5D01.fsa_assembly.RAST.CDS.2439

685. adenosylcobyric acid R 1 aminopropan 2 ol ligase ADP forming
   ATP + Adenosylcobyric acid + 1 Aminopropan 2 ol → H plus + ADP + Phosphate + Adenosyl cobinamide  (cytosol_0)
   Note: PROTEIN_ASSOCIATION:5D01.fsa_assembly.RAST.CDS.1581

686. R05221
   ATP + Adenosyl cobinamide → H plus + ADP + Adenosyl cobinamide phosphate  (cytosol_0)
   Note: PROTEIN_ASSOCIATION:5D01.fsa_assembly.RAST.CDS.4028

687. R05222
   GTP + Adenosyl cobinamide phosphate → PPi + H plus + Adenosylcobinamide GDP  (cytosol_0)
   Note: PROTEIN_ASSOCIATION:5D01.fsa_assembly.RAST.CDS.4028

688. R06558
   GTP + Adenosyl cobinamide → H plus + GDP + Adenosyl cobinamide phosphate  (cytosol_0)
   Note: PROTEIN_ASSOCIATION:5D01.fsa_assembly.RAST.CDS.4028

689. UTP L glutamine amido ligase ADP forming
   ATP + H2O + UTP + L Glutamine → 2 H plus + ADP + Phosphate + L Glutamate + CTP  (cytosol_0)
   Note: PROTEIN_ASSOCIATION:5D01.fsa_assembly.RAST.CDS.3688

690. isohexadecanoyl phosphatidate cytidylyltransferase
   CTP + 1 2 diisohexadecanoyl sn glycerol 3 phosphate → PPi + H plus + CDP 1 2 diisohexadecanoylglycerol  (cytosol_0)
   Note: PROTEIN_ASSOCIATION:5D01.fsa_assembly.RAST.CDS.3623

691. isohexadecanoyl CDPdiacylglycerol sn glycerol 3 phosphate 3 phosphatidyltransferase
   CDP 1 2 diisohexadecanoylglycerol + Glycerol 3 phosphate ⇌ CMP + Diisohexadecanoylphosphatidylglycerophosphate  (cytosol_0)
   Note: PROTEIN_ASSOCIATION:5D01.fsa_assembly.RAST.CDS.945

692. isohexadecanoyl Phosphatidylglycerophosphate phosphohydrolase
   H2O + Diisohexadecanoylphosphatidylglycerophosphate → H plus + Phosphate + Diisohexadecanoylphosphatidylglycerol  (cytosol_0)
   Note: PROTEIN_ASSOCIATION:5D01.fsa_assembly.RAST.CDS.1348

693. CDP diacylglycerol synthetase n C14 1
   CTP + 1 2 ditetradec 7 enoyl sn glycerol 3 phosphate → PPi + H plus + CDP 1 2 ditetradec 7 enoylglycerol  (cytosol_0)
   Note: PROTEIN_ASSOCIATION:5D01.fsa_assembly.RAST.CDS.3623

694. Phosphatidylglycerol synthase n C14 1
   Glycerol 3 phosphate + CDP 1 2 ditetradec 7 enoylglycerol ⇌ CMP + Phosphatidylglycerophosphate ditetradec 7 enoyl  (cytosol_0)
   Note: PROTEIN_ASSOCIATION:5D01.fsa_assembly.RAST.CDS.945

695. phosphatidylglycerol phosphate phosphatase periplasm n C14 1
   H2O + Phosphatidylglycerophosphate ditetradec 7 enoyl → H plus + Phosphate + Phosphatidylglycerol ditetradec 7 enoyl  (cytosol_0)
   Note: PROTEIN_ASSOCIATION:5D01.fsa_assembly.RAST.CDS.1348

696. Phosphatidylserine syntase n C14 1
   L Serine + CDP 1 2 ditetradec 7 enoylglycerol → 2 H plus + CMP + phosphatidylserine ditetradec 7 enoyl  (cytosol_0)
   Note: PROTEIN_ASSOCIATION:5D01.fsa_assembly.RAST.CDS.2086

697. isotetradecanoyl phosphatidate cytidylyltransferase
   CTP + 1 2 diisotetradecanoyl sn glycerol 3 phosphate → PPi + H plus + CDP 1 2 diisotetradecanoylglycerol  (cytosol_0)
   Note: PROTEIN_ASSOCIATION:5D01.fsa_assembly.RAST.CDS.3623

698. isotetradecanoyl CDPdiacylglycerol serine O phosphatidyltransferase
   L Serine + CDP 1 2 diisotetradecanoylglycerol → 2 H plus + CMP + Diisotetradecanoylphosphatidylserine  (cytosol_0)
   Note: PROTEIN_ASSOCIATION:5D01.fsa_assembly.RAST.CDS.2086

699. isotetradecanoyl CDPdiacylglycerol sn glycerol 3 phosphate 3 phosphatidyltransferase
   Glycerol 3 phosphate + CDP 1 2 diisotetradecanoylglycerol ⇌ CMP + Diisotetradecanoylphosphatidylglycerophosphate  (cytosol_0)
   Note: PROTEIN_ASSOCIATION:5D01.fsa_assembly.RAST.CDS.945

700. isotetradecanoyl Phosphatidylglycerophosphate phosphohydrolase
   H2O + Diisotetradecanoylphosphatidylglycerophosphate → H plus + Phosphate + Diisotetradecanoylphosphatidylglycerol  (cytosol_0)
   Note: PROTEIN_ASSOCIATION:5D01.fsa_assembly.RAST.CDS.1348

701. CDP diacylglycerol synthetase n C12 0
   CTP + 1 2 didodecanoyl sn glycerol 3 phosphate → PPi + H plus + CDP 1 2 didodecanoylglycerol  (cytosol_0)
   Note: PROTEIN_ASSOCIATION:5D01.fsa_assembly.RAST.CDS.3623

702. Phosphatidylserine syntase n C12 0
   L Serine + CDP 1 2 didodecanoylglycerol → 2 H plus + CMP + phosphatidylserine didodecanoyl  (cytosol_0)
   Note: PROTEIN_ASSOCIATION:5D01.fsa_assembly.RAST.CDS.2086

703. Phosphatidylglycerol synthase n C12 0
   Glycerol 3 phosphate + CDP 1 2 didodecanoylglycerol ⇌ CMP + Phosphatidylglycerophosphate didodecanoyl  (cytosol_0)
   Note: PROTEIN_ASSOCIATION:5D01.fsa_assembly.RAST.CDS.945

704. phosphatidylglycerol phosphate phosphatase periplasm n C14 0
   H2O + Phosphatidylglycerophosphate didodecanoyl → H plus + Phosphate + Phosphatidylglycerol didodecanoyl  (cytosol_0)
   Note: PROTEIN_ASSOCIATION:5D01.fsa_assembly.RAST.CDS.1348

705. anteisopentadecanoyl phosphatidate cytidylyltransferase
   CTP + 1 2 dianteisopentadecanoyl sn glycerol 3 phosphate → PPi + H plus + CDP 1 2 dianteisopentadecanoylglycerol  (cytosol_0)
   Note: PROTEIN_ASSOCIATION:5D01.fsa_assembly.RAST.CDS.3623

706. anteisopentadecanoyl CDPdiacylglycerol serine O phosphatidyltransferase
   L Serine + CDP 1 2 dianteisopentadecanoylglycerol → 2 H plus + CMP + Dianteisopentadecanoylphosphatidylserine  (cytosol_0)
   Note: PROTEIN_ASSOCIATION:5D01.fsa_assembly.RAST.CDS.2086

707. anteisopentadecanoyl CDPdiacylglycerol sn glycerol 3 phosphate 3 phosphatidyltransferase
   Glycerol 3 phosphate + CDP 1 2 dianteisopentadecanoylglycerol ⇌ CMP + Dianteisopentadecanoylphosphatidylglycerophosphate  (cytosol_0)
   Note: PROTEIN_ASSOCIATION:5D01.fsa_assembly.RAST.CDS.945

708. anteisopentadecanoyl Phosphatidylglycerophosphate phosphohydrolase
   H2O + Dianteisopentadecanoylphosphatidylglycerophosphate → H plus + Phosphate + Dianteisopentadecanoylphosphatidylglycerol  (cytosol_0)
   Note: PROTEIN_ASSOCIATION:5D01.fsa_assembly.RAST.CDS.1348

709. anteisoheptadecanoyl phosphatidate cytidylyltransferase
   CTP + 1 2 dianteisoheptadecanoyl sn glycerol 3 phosphate → PPi + H plus + CDP 1 2 dianteisoheptadecanoylglycerol  (cytosol_0)
   Note: PROTEIN_ASSOCIATION:5D01.fsa_assembly.RAST.CDS.3623

710. anteisoheptadecanoyl CDPdiacylglycerol serine O phosphatidyltransferase
   L Serine + CDP 1 2 dianteisoheptadecanoylglycerol → 2 H plus + CMP + Dianteisoheptadecanoylphosphatidylserine  (cytosol_0)
   Note: PROTEIN_ASSOCIATION:5D01.fsa_assembly.RAST.CDS.2086

711. anteisoheptadecanoyl CDPdiacylglycerol sn glycerol 3 phosphate 3 phosphatidyltransferase
   Glycerol 3 phosphate + CDP 1 2 dianteisoheptadecanoylglycerol ⇌ CMP + Dianteisoheptadecanoylphosphatidylglycerophosphate  (cytosol_0)
   Note: PROTEIN_ASSOCIATION:5D01.fsa_assembly.RAST.CDS.945

712. anteisoheptadecanoyl Phosphatidylglycerophosphate phosphohydrolase
   H2O + Dianteisoheptadecanoylphosphatidylglycerophosphate → H plus + Phosphate + Dianteisoheptadecanoylphosphatidylglycerol  (cytosol_0)
   Note: PROTEIN_ASSOCIATION:5D01.fsa_assembly.RAST.CDS.1348

713. CTP 2 C Methyl D erythritol 4 phosphate cytidylyltransferase
   CTP + 2 C methyl D erythritol4 phosphate → PPi + 4 cytidine5 diphospho 2 C methyl D erythritol  (cytosol_0)
   Note: PROTEIN_ASSOCIATION:5D01.fsa_assembly.RAST.CDS.1349

714. ATP 4 Cytidine 5 diphospho 2 C methyl D erythritol 2 phosphotransferase
   ATP + 4 cytidine5 diphospho 2 C methyl D erythritol → H plus + ADP + 2 phospho 4 cytidine5 diphospho 2 C methyl D erythritol  (cytosol_0)
   Note: PROTEIN_ASSOCIATION:5D01.fsa_assembly.RAST.CDS.996

715. isopentadecanoyl phosphatidate cytidylyltransferase
   CTP + 1 2 diisopentadecanoyl sn glycerol 3 phosphate → PPi + H plus + CDP 1 2 diisopentadecanoylglycerol  (cytosol_0)
   Note: PROTEIN_ASSOCIATION:5D01.fsa_assembly.RAST.CDS.3623

716. isopentadecanoyl CDPdiacylglycerol sn glycerol 3 phosphate 3 phosphatidyltransferase
   Glycerol 3 phosphate + CDP 1 2 diisopentadecanoylglycerol ⇌ CMP + Diisopentadecanoylphosphatidylglycerophosphate  (cytosol_0)
   Note: PROTEIN_ASSOCIATION:5D01.fsa_assembly.RAST.CDS.945

717. isopentadecanoyl Phosphatidylglycerophosphate phosphohydrolase
   H2O + Diisopentadecanoylphosphatidylglycerophosphate → H plus + Phosphate + Diisopentadecanoylphosphatidylglycerol  (cytosol_0)
   Note: PROTEIN_ASSOCIATION:5D01.fsa_assembly.RAST.CDS.1348

718. isopentadecanoyl CDPdiacylglycerol serine O phosphatidyltransferase
   L Serine + CDP 1 2 diisopentadecanoylglycerol → 2 H plus + CMP + Diisopentadecanoylphosphatidylserine  (cytosol_0)
   Note: PROTEIN_ASSOCIATION:5D01.fsa_assembly.RAST.CDS.2086

719. isoheptadecanoyl phosphatidate cytidylyltransferase
   CTP + 1 2 diisoheptadecanoyl sn glycerol 3 phosphate → PPi + H plus + CDP 1 2 diisoheptadecanoylglycerol  (cytosol_0)
   Note: PROTEIN_ASSOCIATION:5D01.fsa_assembly.RAST.CDS.3623

720. isoheptadecanoyl CDPdiacylglycerol serine O phosphatidyltransferase
   L Serine + CDP 1 2 diisoheptadecanoylglycerol → 2 H plus + CMP + Diisoheptadecanoylphosphatidylserine  (cytosol_0)
   Note: PROTEIN_ASSOCIATION:5D01.fsa_assembly.RAST.CDS.2086

721. isoheptadecanoyl CDPdiacylglycerol sn glycerol 3 phosphate 3 phosphatidyltransferase
   Glycerol 3 phosphate + CDP 1 2 diisoheptadecanoylglycerol ⇌ CMP + Diisoheptadecanoylphosphatidylglycerophosphate  (cytosol_0)
   Note: PROTEIN_ASSOCIATION:5D01.fsa_assembly.RAST.CDS.945

722. isoheptadecanoyl Phosphatidylglycerophosphate phosphohydrolase
   H2O + Diisoheptadecanoylphosphatidylglycerophosphate → H plus + Phosphate + Diisoheptadecanoylphosphatidylglycerol  (cytosol_0)
   Note: PROTEIN_ASSOCIATION:5D01.fsa_assembly.RAST.CDS.1348

723. CTP diphosphohydrolase diphosphate forming
   H2O + CTP → PPi + 2 H plus + CMP  (cytosol_0)
   Note: PROTEIN_ASSOCIATION:5D01.fsa_assembly.RAST.CDS.2111

724. 2 Deoxyuridine 5 triphosphate oxydized thioredoxin 2 oxidoreductase
   CTP + trdrd → H2O + dCTP + trdox  (cytosol_0)
   Note: PROTEIN_ASSOCIATION:Unknown

725. peptide methionine thioredoxin disulfide S oxidoreductase
   H2O + trdox + Peptide L methionine ⇌ trdrd + Peptide L methionine R S oxide  (cytosol_0)
   Note: PROTEIN_ASSOCIATION:(5D01.fsa_assembly.RAST.CDS.1975 or 5D01.fsa_assembly.RAST.CDS.358)

726. 2 Deoxyguanosine 5 diphosphate oxidized thioredoxin 2 oxidoreductase
   trdrd + GDP → H2O + trdox + dGDP  (cytosol_0)
   Note: PROTEIN_ASSOCIATION:5D01.fsa_assembly.RAST.CDS.1809

727. hydrogen peroxide reductase thioredoxin
   H2O2 + trdrd → 2 H2O + trdox  (cytosol_0)
   Note: PROTEIN_ASSOCIATION:5D01.fsa_assembly.RAST.CDS.2236

728. 2 Deoxyadenosine 5 diphosphate oxidized thioredoxin 2 oxidoreductase
   ADP + trdrd → H2O + trdox + dADP  (cytosol_0)
   Note: PROTEIN_ASSOCIATION:Unknown

729. ATP dADP phosphotransferase
   ATP + dADP ⇌ ADP + dATP  (cytosol_0)
   Note: PROTEIN_ASSOCIATION:5D01.fsa_assembly.RAST.CDS.2092

730. L Glutamine amidohydrolase
   H2O + L Glutamine → L Glutamate + NH3  (cytosol_0)
   Note: PROTEIN_ASSOCIATION:(5D01.fsa_assembly.RAST.CDS.4056 or 5D01.fsa_assembly.RAST.CDS.1112 or 5D01.fsa_assembly.RAST.CDS.2703)

731. hydrogen carbonate L glutamine amido ligase ADP forming carbamate phosphorylating
   2 ATP + H2O + H2CO3 + L Glutamine → 2 H plus + 2 ADP + Phosphate + L Glutamate + Carbamoylphosphate  (cytosol_0)
   Note: PROTEIN_ASSOCIATION:(5D01.fsa_assembly.RAST.CDS.2703 and 5D01.fsa_assembly.RAST.CDS.1112)

732. carbamoyl phosphate L aspartate carbamoyltransferase
   L Aspartate + Carbamoylphosphate → H plus + Phosphate + N Carbamoyl L aspartate  (cytosol_0)
   Note: PROTEIN_ASSOCIATION:5D01.fsa_assembly.RAST.CDS.965

733. Carbamoyl phosphate L ornithine carbamoyltransferase
   Ornithine + Carbamoylphosphate → H plus + Phosphate + Citrulline  (cytosol_0)
   Note: PROTEIN_ASSOCIATION:5D01.fsa_assembly.RAST.CDS.2541

734. L Citrulline L aspartate ligase AMP forming
   ATP + L Aspartate + Citrulline → PPi + 2 H plus + AMP + L Argininosuccinate  (cytosol_0)
   Note: PROTEIN_ASSOCIATION:5D01.fsa_assembly.RAST.CDS.1854

735. 5 Phosphoribosylformylglycinamide L glutamine amido ligase ADP forming
   ATP + H2O + L Glutamine + N Formyl GAR → H plus + ADP + Phosphate + L Glutamate + 5 Phosphoribosylformylglycinamidine  (cytosol_0)
   Note: PROTEIN_ASSOCIATION:(5D01.fsa_assembly.RAST.CDS.2200 and 5D01.fsa_assembly.RAST.CDS.1386 and 5D01.fsa_assembly.RAST.CDS.1387)

736. 2 Formamido N1 5 phosphoribosylacetamidine cyclo ligase ADP forming
   ATP + 5 Phosphoribosylformylglycinamidine → H plus + ADP + Phosphate + AIR  (cytosol_0)
   Note: PROTEIN_ASSOCIATION:5D01.fsa_assembly.RAST.CDS.2242

737. 5 amino 1 5 phospho D ribosylimidazole carbon dioxide ligase ADP forming
   ATP + H2CO3 + AIR → H plus + ADP + Phosphate + 5 phosphoribosyl 5 carboxyaminoimidazole  (cytosol_0)
   Note: PROTEIN_ASSOCIATION:5D01.fsa_assembly.RAST.CDS.3451

738. 5 carboxyamino 1 5 phospho D ribosylimidazole carboxymutase
   5 phosphoribosyl 5 carboxyaminoimidazole ⇌ 5 Phosphoribosyl 4 carboxy 5 aminoimidazole  (cytosol_0)
   Note: PROTEIN_ASSOCIATION:5D01.fsa_assembly.RAST.CDS.3452

739. 1 5 Phosphoribosyl 5 amino 4 carboxyimidazole L aspartate ligase ADP forming
   ATP + L Aspartate + 5 Phosphoribosyl 4 carboxy 5 aminoimidazole → H plus + ADP + Phosphate + SAICAR  (cytosol_0)
   Note: PROTEIN_ASSOCIATION:5D01.fsa_assembly.RAST.CDS.1385

740. L Aspartic acid oxygen oxidoreductase deaminating
   H2O + L Aspartate + O2 → Oxaloacetate + NH3 + H2O2  (cytosol_0)
   Note: PROTEIN_ASSOCIATION:5D01.fsa_assembly.RAST.CDS.931

741. ATP L aspartate 4 phosphotransferase
   ATP + L Aspartate ⇌ ADP + 4 Phospho L aspartate  (cytosol_0)
   Note: PROTEIN_ASSOCIATION:5D01.fsa_assembly.RAST.CDS.313

742. IMP L aspartate ligase GDP forming
   IMP + L Aspartate + GTP → 2 H plus + Phosphate + Adenylosuccinate + GDP  (cytosol_0)
   Note: PROTEIN_ASSOCIATION:5D01.fsa_assembly.RAST.CDS.3695

743. L aspartate oxygen oxidoreductase
   L Aspartate + O2 → H plus + H2O2 + Iminoaspartate  (cytosol_0)
   Note: PROTEIN_ASSOCIATION:5D01.fsa_assembly.RAST.CDS.931

744. rxn45996
   H2O + 8S 3 8 cyclo 7 8 dihydroguanosine 5 triphosphate ⇌ PPi + Precursor Z  (cytosol_0)
   Note: PROTEIN_ASSOCIATION:5D01.fsa_assembly.RAST.CDS.2180

745. thiocarboxylated molybdopterin synthase cyclic pyranopterin monophosphate sulfurtransferase
   Molybdopterin + 2 MPT Synthases → H2O + Precursor Z + 2 Thiocarboxylated MPT synthases  (cytosol_0)
   Note: PROTEIN_ASSOCIATION:5D01.fsa_assembly.RAST.CDS.947